N-Glycan biosynthesis in Bacillus thuringiensis subsp. finitimus (strain YBT-020)
Subsystem of Path2Models BMID000000141584, a genome-scale metabolic model of Bacillus thuringiensis subsp. finitimus (strain YBT-020). It holds 1 reaction and 1 gene.
The model assigns no subsystems; reactions are grouped by the KEGG pathway of their KEGG reaction, so a group may be only a fragment of its pathway. Arrows are two-way because the pipeline did not curate directions.

1. GDPmannose:dolichyl-phosphate O-beta-D-mannosyltransferase (MNXR59218_i), EC 2.4.1.83
   H(+) + GDP-alpha-D-mannose + Dolichyl phosphate <-> Dolichyl phosphate D-mannose + GDP(2-)  (intracellular)
   Genes: YBT020_27100